# Microbial metabolism in diverse environments - Wujia chipingensis
KEGG pathway wcp01120
Organism: Wujia chipingensis (Prokaryotes > Bacteria > Clostridia > Wujia)
Derived from the reference map by orthology, which does not show that the pathway is active here.
Class: Pathway map

[Phosphate acetyltransferase-acetate kinase pathway, acetyl-CoA => acetate (module M00579, complete in this genome)]
1) Acetyl-CoA <=> Acetyl phosphate. Acetyl-CoA + Orthophosphate <=> CoA + Acetyl phosphate (R00230, EC 2.3.1.8). Catalysed by phosphate acetyltransferase: pta (H9Q76_06400).
2) Acetyl phosphate <=> Acetate. ATP + Acetate <=> ADP + Acetyl phosphate (R00315, EC 2.7.2.1). Catalysed by acetate kinase: H9Q76_06405.

[Reductive pentose phosphate cycle (Calvin cycle) (module M00165, partly present)]
1) CO2 + D-Ribulose 1,5-bisphosphate <=> 3-Phospho-D-glycerate. Reaction R00024. No gene is listed for this step.
2) 3-Phospho-D-glycerate <=> 3-Phospho-D-glyceroyl phosphate. ATP + 3-Phospho-D-glycerate <=> ADP + 3-Phospho-D-glyceroyl phosphate (R01512, EC 2.7.2.3). Catalysed by phosphoglycerate kinase: H9Q76_07135.
3) 3-Phospho-D-glyceroyl phosphate <=> D-Glyceraldehyde 3-phosphate. D-Glyceraldehyde 3-phosphate + Orthophosphate + NAD+ <=> 3-Phospho-D-glyceroyl phosphate + NADH + H+ (R01061, EC 1.2.1.12). Catalysed by glyceraldehyde 3-phosphate dehydrogenase (phosphorylating): gap (H9Q76_07140).
4) D-Glyceraldehyde 3-phosphate <=> Glycerone phosphate (R01015, EC 5.3.1.1). Catalysed by triosephosphate isomerase (TIM): H9Q76_07130.
5) D-Glyceraldehyde 3-phosphate + Glycerone phosphate <=> D-Fructose 1,6-bisphosphate. D-Fructose 1,6-bisphosphate <=> Glycerone phosphate + D-Glyceraldehyde 3-phosphate (R01068, EC 4.1.2.13). Catalysed by fructose-bisphosphate aldolase, class II: fba (H9Q76_03730).
6) D-Fructose 1,6-bisphosphate <=> D-Fructose 6-phosphate. Reaction R00762. No gene is listed for this step.
7) D-Fructose 6-phosphate + D-Glyceraldehyde 3-phosphate <=> D-Erythrose 4-phosphate + D-Xylulose 5-phosphate (R01067, EC 2.2.1.1). Catalysed by transketolase: tkt (H9Q76_01265).
8) D-Erythrose 4-phosphate + Glycerone phosphate <=> Sedoheptulose 1,7-bisphosphate. Sedoheptulose 1,7-bisphosphate <=> Glycerone phosphate + D-Erythrose 4-phosphate (R01829, EC 4.1.2.13). Catalysed by fructose-bisphosphate aldolase, class II: fba.
9) From the product of step 7: D-Erythrose 4-phosphate + D-Fructose 6-phosphate <=> Sedoheptulose 7-phosphate + D-Glyceraldehyde 3-phosphate. Reaction R08575. No gene is listed for this step.
10) From the product of step 8: Sedoheptulose 1,7-bisphosphate <=> Sedoheptulose 7-phosphate. Reaction R01845. No gene is listed for this step.
11) Sedoheptulose 7-phosphate + D-Glyceraldehyde 3-phosphate <=> D-Ribose 5-phosphate + D-Xylulose 5-phosphate (R01641, EC 2.2.1.1). Catalysed by transketolase: tkt.
12) D-Ribose 5-phosphate <=> D-Ribulose 5-phosphate (R01056, EC 5.3.1.6). Catalysed by ribose 5-phosphate isomerase B: rpiB (H9Q76_13170).
13) From the product of step 11: D-Xylulose 5-phosphate <=> D-Ribulose 5-phosphate. D-Ribulose 5-phosphate <=> D-Xylulose 5-phosphate (R01529, EC 5.1.3.1). Catalysed by ribulose-phosphate 3-epimerase: H9Q76_00885, rpe (H9Q76_08780).
14) D-Ribulose 5-phosphate <=> D-Ribulose 1,5-bisphosphate. Reaction R01523. No gene is listed for this step.

[Pentose phosphate pathway (Pentose phosphate cycle) (module M00004, partly present)]
1) beta-D-Glucose 6-phosphate <=> D-Glucono-1,5-lactone 6-phosphate. Reaction R02736 or R10907. No gene is listed for this step.
2) D-Glucono-1,5-lactone 6-phosphate <=> 6-Phospho-D-gluconate. Reaction R02035. No gene is listed for this step.
3) 6-Phospho-D-gluconate <=> D-Ribulose 5-phosphate. Reaction R01528 or R10221. No gene is listed for this step.
4) D-Ribulose 5-phosphate <=> D-Xylulose 5-phosphate. Reaction R01529 (H9Q76_00885, rpe), as in step 13 of module M00165.
5) From the product of step 3: D-Ribulose 5-phosphate <=> D-Ribose 5-phosphate. Reaction R01056 (rpiB), as in step 12 of module M00165.
6) D-Ribose 5-phosphate + D-Xylulose 5-phosphate <=> Sedoheptulose 7-phosphate + D-Glyceraldehyde 3-phosphate. Reaction R01641 (tkt), as in step 11 of module M00165.
7) Sedoheptulose 7-phosphate + D-Glyceraldehyde 3-phosphate <=> D-Erythrose 4-phosphate + D-Fructose 6-phosphate. Reaction R08575. No gene is listed for this step.
8) D-Erythrose 4-phosphate + D-Xylulose 5-phosphate <=> D-Fructose 6-phosphate + D-Glyceraldehyde 3-phosphate. Reaction R01067 (tkt), as in step 7 of module M00165.
9) D-Fructose 6-phosphate <=> alpha-D-Glucose 6-phosphate. alpha-D-Glucose 6-phosphate <=> D-Fructose 6-phosphate (R13199, EC 5.3.1.9). Catalysed by glucose-6-phosphate isomerase: H9Q76_13430.
10) alpha-D-Glucose 6-phosphate <=> beta-D-Glucose 6-phosphate (R02739, EC 5.3.1.9). Catalysed by glucose-6-phosphate isomerase: H9Q76_13430.

[Ectoine biosynthesis, aspartate => ectoine (module M00033, partly present)]
1) L-Aspartate <=> 4-Phospho-L-aspartate. ATP + L-Aspartate <=> ADP + 4-Phospho-L-aspartate (R00480, EC 2.7.2.4). Catalysed by aspartate kinase: H9Q76_10320.
2) 4-Phospho-L-aspartate <=> L-Aspartate 4-semialdehyde. L-Aspartate 4-semialdehyde + Orthophosphate + NADP+ <=> 4-Phospho-L-aspartate + NADPH + H+ (R02291, EC 1.2.1.11). Catalysed by aspartate-semialdehyde dehydrogenase: asd (H9Q76_05610).
3) L-Aspartate 4-semialdehyde <=> L-2,4-Diaminobutanoate. L-Glutamate + L-Aspartate 4-semialdehyde <=> 2-Oxoglutarate + L-2,4-Diaminobutanoate (R06977, EC 2.6.1.76). Catalysed by diaminobutyrate-2-oxoglutarate transaminase: ectB (H9Q76_03960).
4) L-2,4-Diaminobutanoate <=> N(gamma)-Acetyldiaminobutyrate. Reaction R06978. No gene is listed for this step.
5) N(gamma)-Acetyldiaminobutyrate <=> Ectoine. Reaction R06979. No gene is listed for this step.

[Further reactions]
Acetyl-CoA <=> Malonyl-CoA. ATP + Acetyl-CoA + HCO3- <=> ADP + Orthophosphate + Malonyl-CoA (R00742, EC 6.4.1.2). Catalysed by acetyl-CoA carboxylase carboxyl transferase subunit alpha: H9Q76_07660; acetyl-CoA carboxylase carboxyl transferase subunit beta: H9Q76_07665.
Fumarate <=> (S)-Malate. (S)-Malate <=> Fumarate + H2O (R01082, EC 4.2.1.2). Catalysed by fumarate hydratase subunit alpha: H9Q76_00445; fumarate hydratase subunit beta: H9Q76_00455.
Acetoacetyl-CoA <=> Acetyl-CoA. 2 Acetyl-CoA <=> CoA + Acetoacetyl-CoA (R00238, EC 2.3.1.9). Catalysed by acetyl-CoA C-acetyltransferase: H9Q76_02605, H9Q76_05230.
4-Hydroxy-2-oxopentanoate <=> Pyruvate + Acetaldehyde. Acetaldehyde + Pyruvate <=> 4-Hydroxy-2-oxopentanoate (R00750, EC 4.1.3.39). Catalysed by 4-hydroxy 2-oxovalerate aldolase: H9Q76_01100, H9Q76_07000.
Acetyl-CoA <=> Pyruvate. 2 Reduced ferredoxin + Acetyl-CoA + CO2 + 2 H+ <=> 2 Oxidized ferredoxin + Pyruvate + CoA (R01196, EC 1.2.7.1). Catalysed by pyruvate ferredoxin oxidoreductase alpha subunit: porA (H9Q76_03260); pyruvate ferredoxin oxidoreductase beta subunit: H9Q76_03255; pyruvate ferredoxin oxidoreductase delta subunit: H9Q76_03265; pyruvate ferredoxin oxidoreductase gamma subunit: H9Q76_03270.
Pyruvate <=> Phosphoenolpyruvate. ATP + Pyruvate + Orthophosphate <=> AMP + Phosphoenolpyruvate + Diphosphate (R00206, EC 2.7.9.1). Catalysed by pyruvate, orthophosphate dikinase: H9Q76_07885.
2-Oxoglutarate <=> Isocitrate. Isocitrate + NADP+ <=> 2-Oxoglutarate + CO2 + NADPH + H+ (R00267, EC 1.1.1.42). Catalysed by isocitrate dehydrogenase: H9Q76_06945.
Isocitrate <=> cis-Aconitate. Isocitrate <=> cis-Aconitate + H2O (R01900, EC 4.2.1.3). Catalysed by aconitate hydratase: H9Q76_03285.
cis-Aconitate <=> Citrate. Citrate <=> cis-Aconitate + H2O (R01325, EC 4.2.1.3). Catalysed by aconitate hydratase: H9Q76_03285.
Oxaloacetate + Acetyl-CoA <=> Citrate. Citrate + CoA <=> Acetyl-CoA + H2O + Oxaloacetate (R00351, EC 2.3.3.1, 2.3.3.3). Catalysed by citrate synthase: H9Q76_01885, H9Q76_04470; citrate (Re)-synthase: H9Q76_12100.
Isocitrate <=> Oxalosuccinate. Isocitrate + NADP+ <=> Oxalosuccinate + NADPH + H+ (R01899, EC 1.1.1.42). Catalysed by isocitrate dehydrogenase: H9Q76_06945.
Oxalosuccinate <=> 2-Oxoglutarate. Oxalosuccinate <=> 2-Oxoglutarate + CO2 (R00268, EC 1.1.1.42). Catalysed by isocitrate dehydrogenase: H9Q76_06945.
2-Oxoglutarate <=> L-Glutamate. L-Glutamate + NADP+ + H2O <=> 2-Oxoglutarate + Ammonia + NADPH + H+ (R00248, EC 1.4.1.13, 1.4.1.4). Catalysed by glutamate dehydrogenase (NADP+): gdhA (H9Q76_01845); glutamate synthase (NADPH) small chain: gltA (H9Q76_05150), H9Q76_10610.
Glycine <=> L-Serine. 5,10-Methylenetetrahydrofolate + Glycine + H2O <=> Tetrahydrofolate + L-Serine (R00945, EC 2.1.2.1). Catalysed by glycine hydroxymethyltransferase: H9Q76_03075.
D-Glycerate <=> 2-Phospho-D-glycerate. D-Glycerate + ATP <=> 2-Phospho-D-glycerate + ADP (R08572, EC 2.7.1.165). Catalysed by glycerate 2-kinase: H9Q76_07775.
2-Phospho-D-glycerate <=> Phosphoenolpyruvate. 2-Phospho-D-glycerate <=> Phosphoenolpyruvate + H2O (R00658, EC 4.2.1.11). Catalysed by enolase 1/2/3: eno (H9Q76_07050), eno (H9Q76_13415).
Phenylacetic acid <=> Phenylacetyl-CoA. ATP + Phenylacetic acid + CoA <=> AMP + Diphosphate + Phenylacetyl-CoA (R02539, EC 6.2.1.30). Catalysed by phenylacetate-CoA ligase: H9Q76_13580.
(3S)-3-Hydroxyadipyl-CoA <=> 3-Oxoadipyl-CoA. (3S)-3-Hydroxyadipyl-CoA + NAD+ <=> 3-Oxoadipyl-CoA + NADH + H+ (R06941, EC 1.1.1.157). Catalysed by 3-hydroxybutyryl-CoA dehydrogenase: H9Q76_05240.
Formate + Tetrahydrofolate <=> 10-Formyltetrahydrofolate. Tetrahydrofolate + Formate + ATP <=> ADP + Orthophosphate + 10-Formyltetrahydrofolate (R00943, EC 6.3.4.3). Catalysed by formate--tetrahydrofolate ligase: H9Q76_06140.
10-Formyltetrahydrofolate <=> 5,10-Methenyltetrahydrofolate. 5,10-Methenyltetrahydrofolate + H2O <=> 10-Formyltetrahydrofolate + H+ (R01655, EC 3.5.4.9). Catalysed by methylenetetrahydrofolate dehydrogenase (NADP+) / methenyltetrahydrofolate cyclohydrolase: folD (H9Q76_06145).
5,10-Methenyltetrahydrofolate <=> 5,10-Methylenetetrahydrofolate. 5,10-Methylenetetrahydrofolate + NADP+ <=> 5,10-Methenyltetrahydrofolate + NADPH (R01220, EC 1.5.1.5). Catalysed by methylenetetrahydrofolate dehydrogenase (NADP+) / methenyltetrahydrofolate cyclohydrolase: folD.
5,10-Methylenetetrahydrofolate <=> 5-Methyltetrahydrofolate. 5-Methyltetrahydrofolate + NAD+ <=> 5,10-Methylenetetrahydrofolate + NADH + H+ (R07168, EC 1.5.1.54). Catalysed by methylenetetrahydrofolate reductase (NADH): metF (H9Q76_03415).
D-Fructose 6-phosphate <=> D-Fructose 1,6-bisphosphate. ATP + D-Fructose 6-phosphate <=> ADP + D-Fructose 1,6-bisphosphate (R00756, EC 2.7.1.11). Catalysed by 6-phosphofructokinase 1: H9Q76_11825; ATP-dependent phosphofructokinase / diphosphate-dependent phosphofructokinase: H9Q76_01430, H9Q76_10605.
Oxaloacetate <=> Phosphoenolpyruvate. ATP + Oxaloacetate <=> ADP + Phosphoenolpyruvate + CO2 (R00341, EC 4.1.1.49). Catalysed by phosphoenolpyruvate carboxykinase (ATP): pckA (H9Q76_13320).
Sulfate <=> Adenylyl sulfate. ATP + Sulfate <=> Diphosphate + Adenylyl sulfate (R00529, EC 2.7.7.4). Catalysed by bifunctional enzyme CysN/CysC: H9Q76_03825; sulfate adenylyltransferase subunit 2: cysD (H9Q76_03820).
Adenylyl sulfate <=> 3'-Phosphoadenylyl sulfate. ATP + Adenylyl sulfate <=> ADP + 3'-Phosphoadenylyl sulfate (R00509, EC 2.7.1.25). Catalysed by bifunctional enzyme CysN/CysC: H9Q76_03825.
Sulfite <=> Hydrogen sulfide. Hydrogen sulfide + 3 NADP+ + 3 H2O <=> Sulfite + 3 NADPH + 3 H+ (R00858, EC 1.8.1.2). Catalysed by anaerobic sulfite reductase subunit C: H9Q76_03835.
Adenylyl sulfate <=> Sulfite. AMP + Sulfite + FAD <=> Adenylyl sulfate + FADH2 (R08553, EC 1.8.99.2). Catalysed by adenylylsulfate reductase, subunit A: H9Q76_03810; adenylylsulfate reductase, subunit B: H9Q76_03815.
Ethylene glycol <=> Glycolaldehyde. Ethylene glycol + NAD+ <=> Glycolaldehyde + NADH + H+ (R01781, EC 1.1.1.77). Catalysed by lactaldehyde reductase: fucO (H9Q76_09970).
Pyruvate <=> Phosphoenolpyruvate. ATP + Pyruvate <=> ADP + Phosphoenolpyruvate (R00200, EC 2.7.1.40). Catalysed by pyruvate kinase: pyk (H9Q76_01235).
Pyruvate <=> Acetyl-CoA. Acetyl-CoA + Formate <=> CoA + Pyruvate (R00212, EC 2.3.1.54). Catalysed by formate C-acetyltransferase: pflB (H9Q76_09405).
(S)-3-Hydroxybutanoyl-CoA <=> Acetoacetyl-CoA. (S)-3-Hydroxybutanoyl-CoA + NADP+ <=> Acetoacetyl-CoA + NADPH + H+ (R01976, EC 1.1.1.157). Catalysed by 3-hydroxybutyryl-CoA dehydrogenase: H9Q76_05240.
L-Glutamate <=> L-Glutamine. 2 L-Glutamate + 2 Oxidized ferredoxin <=> L-Glutamine + 2-Oxoglutarate + 2 Reduced ferredoxin + 2 H+ (R00021, EC 1.4.7.1). Catalysed by glutamate synthase (ferredoxin): gltB (H9Q76_10615).
L-Glutamate <=> L-Glutamine. 2 L-Glutamate + NADP+ <=> L-Glutamine + 2-Oxoglutarate + NADPH + H+ (R00114, EC 1.4.1.13). Catalysed by glutamate synthase (NADPH) small chain: gltA, H9Q76_10610.
L-Glutamate <=> L-Glutamyl-tRNA(Glu). tRNA(Glu) + L-Glutamate + ATP <=> L-Glutamyl-tRNA(Glu) + Diphosphate + AMP (R05578, EC 6.1.1.17). Catalysed by glutamyl-tRNA synthetase: H9Q76_03135.
L-Glutamyl-tRNA(Glu) <=> (S)-4-Amino-5-oxopentanoate. L-Glutamyl-tRNA(Glu) + NADPH + H+ <=> (S)-4-Amino-5-oxopentanoate + tRNA(Glu) + NADP+ (R04109, EC 1.2.1.70). Catalysed by glutamyl-tRNA reductase: hemA (H9Q76_03865).
(S)-4-Amino-5-oxopentanoate <=> 5-Aminolevulinate. 5-Aminolevulinate <=> (S)-4-Amino-5-oxopentanoate (R02272, EC 5.4.3.8). Catalysed by glutamate-1-semialdehyde 2,1-aminomutase: hemL (H9Q76_03940).
5-Aminolevulinate <=> Porphobilinogen. 2 5-Aminolevulinate <=> Porphobilinogen + 2 H2O (R00036, EC 4.2.1.24). Catalysed by porphobilinogen synthase: hemB (H9Q76_03935).
Porphobilinogen <=> Hydroxymethylbilane. 4 Porphobilinogen + H2O <=> Hydroxymethylbilane + 4 Ammonia (R00084, EC 2.5.1.61). Catalysed by hydroxymethylbilane synthase: hemC (H9Q76_03870).
Hydroxymethylbilane <=> Uroporphyrinogen III. Hydroxymethylbilane <=> Uroporphyrinogen III + H2O (R03165, EC 4.2.1.75). Catalysed by uroporphyrinogen III methyltransferase / synthase: cobA (H9Q76_03930).
Uroporphyrinogen III <=> Precorrin 2. 2 S-Adenosyl-L-methionine + Uroporphyrinogen III <=> 2 S-Adenosyl-L-homocysteine + Precorrin 2 (R03194, EC 2.1.1.107). Catalysed by uroporphyrinogen III methyltransferase / synthase: cobA.
3-Phospho-D-glycerate <=> 3-Phosphonooxypyruvate. 3-Phospho-D-glycerate + NAD+ <=> 3-Phosphonooxypyruvate + NADH + H+ (R01513, EC 1.1.1.95). Catalysed by D-3-phosphoglycerate dehydrogenase / 2-oxoglutarate reductase: H9Q76_05605.
Glycerone phosphate <=> Methylglyoxal. Glycerone phosphate <=> Methylglyoxal + Orthophosphate (R01016, EC 4.2.3.3). Catalysed by methylglyoxal synthase: H9Q76_06730.
D-Fructose 6-phosphate <=> D-Fructose 1,6-bisphosphate. Diphosphate + D-Fructose 6-phosphate <=> Orthophosphate + D-Fructose 1,6-bisphosphate (R00764, EC 2.7.1.90). Catalysed by ATP-dependent phosphofructokinase / diphosphate-dependent phosphofructokinase: H9Q76_01430, H9Q76_10605.
D-Ribose 5-phosphate <=> 5-Phospho-alpha-D-ribose 1-diphosphate. ATP + D-Ribose 5-phosphate <=> AMP + 5-Phospho-alpha-D-ribose 1-diphosphate (R01049, EC 2.7.6.1). Catalysed by ribose-phosphate pyrophosphokinase: H9Q76_01185.
Glutaconyl-1-CoA <=> Crotonoyl-CoA. Glutaconyl-1-CoA <=> Crotonoyl-CoA + CO2 (R03028, EC 1.3.8.6, 7.2.4.5). Catalysed by carboxybiotin decarboxylase: H9Q76_06175, H9Q76_10800; glutaconyl-CoA/methylmalonyl-CoA decarboxylase subunit gamma: H9Q76_06170.
L-Serine <=> O-Acetyl-L-serine. L-Serine + Acetyl-CoA <=> O-Acetyl-L-serine + CoA (R00586, EC 2.3.1.30). Catalysed by serine O-acetyltransferase: H9Q76_13030.
Hydrogen sulfide + O-Acetyl-L-serine <=> Acetate + L-Cysteine. O-Acetyl-L-serine + Hydrogen sulfide <=> L-Cysteine + Acetate (R00897, EC 2.5.1.47). Catalysed by cysteine synthase: cysK (H9Q76_03785), cysK (H9Q76_07975).
L-Serine <=> 5,10-Methylenetetrahydromethanopterin. L-Serine + 5,6,7,8-Tetrahydromethanopterin <=> 5,10-Methylenetetrahydromethanopterin + Glycine + H2O (R09099, EC 2.1.2.1). Catalysed by glycine hydroxymethyltransferase: H9Q76_03075.
2-Phospho-D-glycerate <=> 3-Phospho-D-glycerate (R01518, EC 5.4.2.12). Catalysed by 2,3-bisphosphoglycerate-independent phosphoglycerate mutase: H9Q76_07070.
alpha-D-Glucose 6-phosphate <=> beta-D-Fructose 6-phosphate (R02740, EC 5.3.1.9). Catalysed by glucose-6-phosphate isomerase: H9Q76_13430.
L-Aspartate 4-semialdehyde <=> (2S,4S)-4-Hydroxy-2,3,4,5-tetrahydrodipicolinate. L-Aspartate 4-semialdehyde + Pyruvate <=> (2S,4S)-4-Hydroxy-2,3,4,5-tetrahydrodipicolinate + H2O (R10147, EC 4.3.3.7). Catalysed by 4-hydroxy-tetrahydrodipicolinate synthase: H9Q76_04250.
Ammonia <=> L-Glutamine. ATP + L-Glutamate + Ammonia <=> ADP + Orthophosphate + L-Glutamine (R00253, EC 6.3.1.2). Catalysed by glutamine synthetase: H9Q76_08535, H9Q76_12620.
3'-Phosphoadenylyl sulfate <=> Adenylyl sulfate. 3'-Phosphoadenylyl sulfate + H2O <=> Adenylyl sulfate + Orthophosphate (R00508, EC 3.1.3.7). Catalysed by bifunctional oligoribonuclease and PAP phosphatase NrnA: H9Q76_07200.
Hydrogen sulfide <=> Sulfite. Sulfite + 3 NADH + 3 H+ <=> Hydrogen sulfide + 3 NAD+ + 3 H2O (R10146). Catalysed by anaerobic sulfite reductase subunit C: H9Q76_03835.
UDP-glucose <=> UDP-glucuronate. UDP-glucose + H2O + 2 NAD+ <=> UDP-glucuronate + 2 NADH + 2 H+ (R00286, EC 1.1.1.22). Catalysed by UDPglucose 6-dehydrogenase: H9Q76_13255.
O-Phospho-L-serine <=> L-Serine. O-Phospho-L-serine + H2O <=> L-Serine + Orthophosphate (R00582, EC 3.1.3.3). Catalysed by phosphoserine / homoserine phosphotransferase: thrH (H9Q76_11865).
(R)-Lactate <=> Pyruvate. (R)-Lactate + NAD+ <=> Pyruvate + NADH + H+ (R00704, EC 1.1.1.28). Catalysed by D-lactate dehydrogenase: H9Q76_09220.
D-Fructose 1-phosphate <=> Glycerone phosphate. D-Fructose 1-phosphate <=> Glycerone phosphate + D-Glyceraldehyde (R02568, EC 4.1.2.13). Catalysed by fructose-bisphosphate aldolase, class II: fba.
alpha-D-Glucose <=> beta-D-Glucose (R01602, EC 5.1.3.3). Catalysed by aldose 1-epimerase: H9Q76_00700.
beta-D-Glucose <=> beta-D-Glucose 6-phosphate. ATP + beta-D-Glucose <=> ADP + beta-D-Glucose 6-phosphate (R01600, EC 2.7.1.2). Catalysed by glucokinase: H9Q76_04415.
alpha-D-Glucose <=> alpha-D-Glucose 6-phosphate. ATP + alpha-D-Glucose <=> ADP + alpha-D-Glucose 6-phosphate (R01786, EC 2.7.1.2). Catalysed by glucokinase: H9Q76_04415.
D-Glucose 1-phosphate <=> alpha-D-Glucose 6-phosphate (R00959, EC 5.4.2.2). Catalysed by phosphoglucomutase: H9Q76_13265.
Butanoyl-CoA <=> Crotonoyl-CoA. Butanoyl-CoA + FAD <=> FADH2 + Crotonoyl-CoA (R01175, EC 1.3.8.1). Catalysed by butyryl-CoA dehydrogenase: H9Q76_05245.
Benzoyl phosphate <=> Benzoate. Benzoyl phosphate + H2O <=> Benzoate + Orthophosphate (R01421, EC 3.6.1.7). Catalysed by acylphosphatase: H9Q76_06675.
L-Homoserine <=> O-Phospho-L-homoserine. ATP + L-Homoserine <=> ADP + O-Phospho-L-homoserine (R01771, EC 2.7.1.39). Catalysed by phosphoserine / homoserine phosphotransferase: thrH.
O-Phospho-L-homoserine <=> L-Threonine. O-Phospho-L-homoserine + H2O <=> L-Threonine + Orthophosphate (R01466, EC 4.2.3.1). Catalysed by threonine synthase: H9Q76_04285.
L-Homoserine <=> L-Aspartate 4-semialdehyde. L-Homoserine + NAD+ <=> L-Aspartate 4-semialdehyde + NADH + H+ (R01773, EC 1.1.1.3). Catalysed by homoserine dehydrogenase: H9Q76_01700.
L-Homoserine <=> L-Aspartate 4-semialdehyde. L-Homoserine + NADP+ <=> L-Aspartate 4-semialdehyde + NADPH + H+ (R01775, EC 1.1.1.3). Catalysed by homoserine dehydrogenase: H9Q76_01700.
L-Homoserine <=> O-Succinyl-L-homoserine. Succinyl-CoA + L-Homoserine <=> CoA + O-Succinyl-L-homoserine (R01777, EC 2.3.1.46). Catalysed by homoserine O-succinyltransferase/O-acetyltransferase: metA (H9Q76_07160).
(S)-Lactate <=> Pyruvate. (S)-Lactate + NAD+ <=> Pyruvate + NADH + H+ (R00703, EC 1.1.1.27). Catalysed by L-lactate dehydrogenase: H9Q76_10950.
LL-2,6-Diaminoheptanedioate <=> meso-2,6-Diaminoheptanedioate (R02735, EC 5.1.1.7). Catalysed by diaminopimelate epimerase: H9Q76_04080.
meso-2,6-Diaminoheptanedioate <=> L-Lysine. meso-2,6-Diaminoheptanedioate <=> L-Lysine + CO2 (R00451, EC 4.1.1.20). Catalysed by diaminopimelate decarboxylase: H9Q76_01485, H9Q76_03030.
D-Fructose <=> D-Fructose 1-phosphate. Protein N(pi)-phospho-L-histidine + D-Fructose <=> Protein histidine + D-Fructose 1-phosphate (R03232, EC 2.7.1.202). Catalysed by fructose PTS system EIIBC or EIIC component: H9Q76_10085.
2-Carboxy-2,5-dihydro-5-oxofuran-2-acetate <=> 2-Oxo-2,3-dihydrofuran-5-acetate. 2-Carboxy-2,5-dihydro-5-oxofuran-2-acetate <=> 2-Oxo-2,3-dihydrofuran-5-acetate + CO2 (R03470, EC 4.1.1.44). Catalysed by 4-carboxymuconolactone decarboxylase: H9Q76_09940.
D-Allose 6-phosphate <=> D-Allulose 6-phosphate (R09030, EC 5.3.1.6). Catalysed by ribose 5-phosphate isomerase B: rpiB.
O-Phospho-L-serine <=> 3-Phosphonooxypyruvate. O-Phospho-L-serine + 2-Oxoglutarate <=> 3-Phosphonooxypyruvate + L-Glutamate (R04173, EC 2.6.1.52). Catalysed by phosphoserine aminotransferase: serC (H9Q76_05600).
2,3,4,5-Tetrahydrodipicolinate <=> (2S,4S)-4-Hydroxy-2,3,4,5-tetrahydrodipicolinate. 2,3,4,5-Tetrahydrodipicolinate + NAD+ + H2O <=> (2S,4S)-4-Hydroxy-2,3,4,5-tetrahydrodipicolinate + NADH + H+ (R04198, EC 1.17.1.8). Catalysed by 4-hydroxy-tetrahydrodipicolinate reductase: H9Q76_04255.
2,3,4,5-Tetrahydrodipicolinate <=> (2S,4S)-4-Hydroxy-2,3,4,5-tetrahydrodipicolinate. 2,3,4,5-Tetrahydrodipicolinate + NADP+ + H2O <=> (2S,4S)-4-Hydroxy-2,3,4,5-tetrahydrodipicolinate + NADPH + H+ (R04199, EC 1.17.1.8). Catalysed by 4-hydroxy-tetrahydrodipicolinate reductase: H9Q76_04255.
N-Succinyl-LL-2,6-diaminoheptanedioate <=> N-Succinyl-2-L-amino-6-oxoheptanedioate. N-Succinyl-LL-2,6-diaminoheptanedioate + 2-Oxoglutarate <=> N-Succinyl-2-L-amino-6-oxoheptanedioate + L-Glutamate (R04475, EC 2.6.1.17). Catalysed by acetylornithine/N-succinyldiaminopimelate aminotransferase: H9Q76_08435, H9Q76_10495.
2,4-Diamino-6-nitrotoluene <=> 2,4-Diamino-6-hydroxylaminotoluene (R08034, EC 1.2.7.1). Catalysed by pyruvate ferredoxin oxidoreductase alpha subunit: porA; pyruvate ferredoxin oxidoreductase beta subunit: H9Q76_03255; pyruvate ferredoxin oxidoreductase delta subunit: H9Q76_03265; pyruvate ferredoxin oxidoreductase gamma subunit: H9Q76_03270.

[Modules complete in this genome]
Phosphate acetyltransferase-acetate kinase pathway, acetyl-CoA => acetate (M00579)
